Vitamin B6 metabolism in Helicobacter pylori GAMchJs106B
Subsystem of AGORA2 Helicobacter pylori GAMchJs106B, a genome-scale metabolic model of Helicobacter pylori GAMchJs106B, version 2.01. It holds 12 reactions and 13 genes.
Reactions are grouped by the subsystem they have in other AGORA2 strains.

reaction | equation | compartment | EC | gene rule | PMID
E4PD: Erythrose 4-phosphate dehydrogenase | D-Erythrose 4-phosphate + H2O + NAD+ ⇌ 4-Phospho-D-erythronate + 2 H+ + NADH | cytoplasm | 1.2.1.72 | 1159059.3.378.peg or 1159059.3.405.peg | -
PERD: Erythronate 4-phosphate (4per) dehydrogenase | 4-Phospho-D-erythronate + NAD+ ⇌ H+ + NADH + 2-Oxo-3-hydroxy-4-phosphobutanoate | cytoplasm | 1.1.1.290 | 1159059.3.1155_4.peg or 1159059.3.26_4.peg | -
OHPBAT: O-Phospho-4-hydroxy-L-threonine:2-oxoglutarate aminotransferase | L-glutamate + 2-Oxo-3-hydroxy-4-phosphobutanoate ⇌ 2-Oxoglutarate + O-Phospho-4-hydroxy-L-threonine | cytoplasm | 2.6.1.52 | 1159059.3.916.peg | -
4HTHRS: 4-Hydroxy-L-threonine synthase | H2O + O-Phospho-4-hydroxy-L-threonine → 4-Hydroxy-L-threonine + phosphate | cytoplasm | 4.2.3.1 | HMPREF1431_RS09150 or WP_001972158.1 | -
PHTHRDH: NAD-dependent threonine 4-phosphate dehydrogenase | NAD+ + O-Phospho-4-hydroxy-L-threonine ⇌ 2-Amino-3-oxo-4-phosphonooxybutyrate + H+ + NADH | cytoplasm | 1.1.1.262 | 1159059.3.1052_6.peg | -
AMOPBHL: 4-hydroxythreonine-4-phosphate dehydrogenase | 2-Amino-3-oxo-4-phosphonooxybutyrate + H+ → 3-Amino-2-oxopropyl phosphate + CO2 | cytoplasm | 1.1.1.262 | HMPREF1431_RS08620 or WP_001972023.1 | -
PDX5PSYN: pyridoxine 5-phosphate synthase | 3-Amino-2-oxopropyl phosphate + 1-deoxy-D-xylulose 5-phosphate → 2 H2O + H+ + Pyridoxine 5-phosphate + phosphate | cytoplasm | 2.6.99.2 | 1159059.3.1051.peg | -
POTOR: 4-(phosphonooxy)threonine:NAD oxidoreductase | NAD+ + O-Phospho-4-hydroxy-L-threonine ⇌ 3-Amino-2-oxopropyl phosphate + CO2 + NADH | cytoplasm | - | WP_001972023.1 or HMPREF1431_RS08620 | -
PLPS: Pyridoxine biosynthesis glutamine amidotransferase | Glyceraldehyde 3-phosphate + L-glutamine + D-ribulose 5-phosphate(2-) → L-glutamate + 3 H2O + H+ + phosphate + Pyridoxal 5-phosphate | cytoplasm | 2.4.2.- | - | -
PYDAMK: Pyridoxamine Kinase | ATP + Pyridoxamine → ADP + H+ + Pyridoxamine 5-phosphate | cytoplasm | 2.7.1.35 | HMPREF1431_RS05635 or WP_000261673.1 | -
PYDXK: Pyridoxal Kinase | ATP + Pyridoxal → ADP + H+ + Pyridoxal 5-phosphate | cytoplasm | 2.7.1.35 | HMPREF1431_RS05635 or WP_000261673.1 | -
PYDXNK: Pyridoxine Kinase | ATP + Pyridoxine → ADP + H+ + Pyridoxine 5-phosphate | cytoplasm | 2.7.1.35 | HMPREF1431_RS05635 or WP_000261673.1 | -

Genes: HMPREF1431_RS09150, WP_001972158.1, HMPREF1431_RS08620, WP_001972023.1, 1159059.3.378.peg, 1159059.3.405.peg, 1159059.3.916.peg, 1159059.3.1051.peg, 1159059.3.1155_4.peg, 1159059.3.26_4.peg, 1159059.3.1052_6.peg, HMPREF1431_RS05635, WP_000261673.1